arsenate detoxification I in an organism or community that the file does not name
Subsystem of Borkfalkia_sp904373255_corn_gapFilled_adapted (ParkinsonLab/Chicken_microbiome), a genome-scale metabolic model of an organism or community that the file does not name. It holds 3 reactions and 25 genes.

- H2O + ATP -> H+ + ADP + Phosphate in the cytosol. ATP phosphohydrolase (protein-secreting) (EC 7.6.2.2, 3.6.3.44), encoded by (k141_106_1074_2471 or k141_217_11432_12361 or k141_217_6722_8656 or k141_400_4904_3444) and (k141_221_2078_1359 or k141_255_27098_25500 or k141_286_693_2339 or k141_360_2289_535 or k141_404_6555_4795 or k141_408_17567_16614 or k141_431_4709_3063 or k141_440_2299_3156 or k141_468_878_2614) and (k141_255_25123_23654 or k141_404_4699_2921 or k141_431_3007_1268) and k141_400_2481_1108 and k141_436_2557_1415. KEGG R00086; MetaNetX MNXR96131.
- H2O [cytosol] + ATP [cytosol] + Phosphate [extracellular space] -> H+ [cytosol] + ADP [cytosol] + 2 Phosphate [cytosol]. phosphate-transporting ATPase (EC 3.6.3.27, 3.A.1.7.-, 7.3.2.1), encoded by k141_255_25393_23660 or k141_255_27098_25500 or k141_360_2289_535 or k141_404_6555_4795 or k141_404_4699_2921 or k141_408_17567_16614 or k141_431_3007_1268 or k141_431_4763_3066 or k141_440_2299_3156 or k141_468_878_2614 or k141_279_863_1891 or k141_436_2557_1403. MetaNetX MNXR102870.
- H2O [cytosol] + ATP [cytosol] + fe3 [extracellular space] -> H+ [cytosol] + ADP [cytosol] + Phosphate [cytosol] + fe3 [cytosol]. ATP phosphohydrolase (ferric-ion-transporting) (EC 3.6.3.30, 7.2.2.e), encoded by k141_286_693_2222 or k141_436_2557_1403 or k141_440_2299_3156 or k141_255_13550_11283 or k141_431_3007_1268 or k141_73_1458_2717. MetaNetX MNXR99525.

Genes: k141_106_1074_2471, k141_217_11432_12361, k141_217_6722_8656, k141_400_4904_3444, k141_221_2078_1359, k141_255_27098_25500, k141_286_693_2339, k141_360_2289_535, k141_404_6555_4795, k141_408_17567_16614, k141_431_4709_3063, k141_440_2299_3156, k141_468_878_2614, k141_255_25123_23654, k141_404_4699_2921, k141_431_3007_1268, k141_400_2481_1108, k141_436_2557_1415, k141_255_25393_23660, k141_431_4763_3066, k141_279_863_1891, k141_436_2557_1403, k141_286_693_2222, k141_255_13550_11283, k141_73_1458_2717